Pathway: Nitrogen cycle - Cylindrospermopsis raciborskii
KEGG pathway crk01310
Organism: Cylindrospermopsis raciborskii (Prokaryotes > Bacteria > Cyanobacteriota > Cylindrospermopsis)
Projected from a reference pathway through KEGG orthologs, so not all of it need apply to this organism.
Class: Pathway map

[Assimilatory nitrate reduction, nitrate => ammonia (module M00531, complete in this genome)]
(1) Nitrate => Nitrite. Nitrite + H2O + 2 Oxidized ferredoxin <=> Nitrate + 2 Reduced ferredoxin (R00791, EC 1.7.7.2). Catalysed by ferredoxin-nitrate reductase: L3I90_13230.
(2) Nitrite => Ammonia. Ammonia + 2 H2O + 6 Oxidized ferredoxin <=> Nitrite + 6 Reduced ferredoxin + 6 H+ (R00790, EC 1.7.7.1). Catalysed by ferredoxin-nitrite reductase: L3I90_00575, L3I90_13205.

[Further reactions]
- Nitrogen => Ammonia. 16 ATP + Nitrogen + 8 Reduced ferredoxin + 8 H+ + 16 H2O <=> 16 Orthophosphate + 16 ADP + 8 Oxidized ferredoxin + 2 Ammonia + Hydrogen (R05185, EC 1.18.6.1). Catalysed by nitrogenase molybdenum-iron protein alpha chain: nifD (L3I90_03120); nitrogenase iron protein NifH: nifH (L3I90_03125); nitrogenase molybdenum-iron protein beta chain: nifK (L3I90_03115).

[Modules complete in this genome]
- Assimilatory nitrate reduction, nitrate => ammonia (M00531)
- Nitrogen fixation, nitrogen => ammonia (M00175)
